Lu2021-Genome scale metabolic models for yeast species of clade Pichiaceae (rpazuki/Organisms-Of-Interest): Carbon metabolism
Organism: an organism or community that the file does not name
94 reactions and 71 genes.

- acetate + ATP + CoA -> acetyl-CoA + AMP + diphosphate in the mitochondrion. acetyl-CoA synthetase (EC 6.2.1.1), encoded by YAL054C [Komagataella_pastoris@Seq_1803] or YAL054C [Komagataella_pastoris@Seq_3568].
- 2 acetyl-CoA <-> acetoacetyl-CoA + CoA in the mitochondrion. acetyl-CoA C-acetyltransferase (EC 2.3.1.9), encoded by YPL028W [Komagataella_pastoris@Seq_1569].
- acetyl-CoA + H2O + oxaloacetate -> citrate + CoA + H+ in the mitochondrion. citrate synthase (EC 2.3.3.1), encoded by YNR001C [Komagataella_pastoris@Seq_1090]. PMID 9140965.
- citrate <-> cis-aconitate + H2O in the mitochondrion. citrate to cis-aconitate(3-) (EC 4.2.1.3), encoded by YJL200C [Komagataella_pastoris@Seq_3008] or YJL200C [Komagataella_pastoris@Seq_3696]. PMID 21623372.
- cis-aconitate + H2O <-> isocitrate in the mitochondrion. cis-aconitate(3-) to isocitrate (EC 4.2.1.3), encoded by YJL200C [Komagataella_pastoris@Seq_3008] or YJL200C [Komagataella_pastoris@Seq_3696]. PMID 21623372.
- isocitrate + NAD -> 2-oxoglutarate + CO2 + NADH in the mitochondrion. isocitrate dehydrogenase (NAD+) (EC 1.1.1.41), encoded by YNL037C [Komagataella_pastoris@Seq_3059] and YOR136W [Komagataella_pastoris@Seq_3529]. PMID 1644826.
- 2-oxoglutarate + L-alanine <-> L-glutamate + pyruvate in the mitochondrion. L-alanine transaminase (EC 2.6.1.2), encoded by YLR089C [Komagataella_pastoris@Seq_2136].
- L-glutamate + oxaloacetate -> 2-oxoglutarate + L-aspartate in the mitochondrion. aspartate transaminase (EC 2.6.1.1), encoded by YKL106W [Komagataella_pastoris@Seq_120]. PMID 1482685.
- 2-oxoglutarate + erythro-4-hydroxy-L-glutamic acid -> 4-hydroxy-2-oxoglutarate + L-glutamate in the mitochondrion. L-erythro-4-hydroxyglutamate:2-oxoglutarate aminotransferase (EC 2.6.1.1), encoded by YKL106W [Komagataella_pastoris@Seq_120].
- 2-oxoglutarate + H+ + lipoamide -> CO2 + S(8)-succinyldihydrolipoamide in the mitochondrion. oxoglutarate dehydrogenase (lipoamide) (EC 1.2.4.2, 1.8.1.4, 2.3.1.61), encoded by YDR148C [Komagataella_pastoris@Seq_1103] and YFL018C [Komagataella_pastoris@Seq_3426] and YIL125W [Komagataella_pastoris@Seq_2924]. PMID 10224250.
- CoA + S(8)-succinyldihydrolipoamide -> dihydrolipoamide + succinyl-CoA in the mitochondrion. oxoglutarate dehydrogenase (dihydrolipoamide S-succinyltransferase) (EC 1.2.4.2, 1.8.1.4, 2.3.1.61), encoded by YDR148C [Komagataella_pastoris@Seq_1103] and YFL018C [Komagataella_pastoris@Seq_3426] and YIL125W [Komagataella_pastoris@Seq_2924]. PMID 2178788.
- dihydrolipoamide + NAD -> H+ + lipoamide + NADH in the mitochondrion. glycine-cleavage complex (lipoamide) (EC 1.2.4.2, 1.4.4.2, 1.8.1.4, 2.1.2.10, 2.3.1.61), encoded by YDR148C [Komagataella_pastoris@Seq_1103] and YFL018C [Komagataella_pastoris@Seq_3426] and YIL125W [Komagataella_pastoris@Seq_2924].
- H+ + L-glycine + lipoamide -> CO2 + S(8)-aminomethyldihydrolipoamide in the mitochondrion. glycine-cleavage complex (lipoamide) (EC 1.4.4.2, 1.8.1.4, 2.1.2.10), encoded by YAL044C [Komagataella_pastoris@Seq_2805] and YFL018C [Komagataella_pastoris@Seq_3426] and YMR189W [Komagataella_pastoris@Seq_38].
- S(8)-aminomethyldihydrolipoamide + THF -> 5,10-methylenetetrahydrofolate + ammonium + dihydrolipoamide in the mitochondrion. glycine-cleavage system (lipoamide) (EC 1.4.4.2, 1.8.1.4, 2.1.2.10), encoded by YAL044C [Komagataella_pastoris@Seq_2805] and YFL018C [Komagataella_pastoris@Seq_3426] and YMR189W [Komagataella_pastoris@Seq_38].
- L-serine + THF <-> 5,10-methylenetetrahydrofolate + H2O + L-glycine in the mitochondrion. glycine hydroxymethyltransferase (EC 2.1.2.1), encoded by YBR263W [Komagataella_pastoris@Seq_284] or YBR263W [Komagataella_pastoris@Seq_3848]. PMID 22672422, 8852837.
- L-glycine + NAD + THF -> 5,10-methylenetetrahydrofolate + ammonium + CO2 + NADH in the mitochondrion. glycine cleavage system (EC 1.4.4.2, 1.8.1.4, 2.1.2.10), encoded by YAL044C [Komagataella_pastoris@Seq_2805] and YFL018C [Komagataella_pastoris@Seq_3426] and YMR189W [Komagataella_pastoris@Seq_38].
- H+ + L-glycine + lipoylprotein -> CO2 + S(8)-aminomethyldihydrolipoylprotein in the mitochondrion. glycine-cleavage complex (lipoylprotein) (EC 1.4.4.2, 1.8.1.4, 2.1.2.10), encoded by YAL044C [Komagataella_pastoris@Seq_2805] and YFL018C [Komagataella_pastoris@Seq_3426] and YMR189W [Komagataella_pastoris@Seq_38].
- S(8)-aminomethyldihydrolipoylprotein + THF -> 5,10-methylenetetrahydrofolate + ammonium + dihydrolipoylprotein in the mitochondrion. glycine-cleavage complex (lipoylprotein) (EC 1.4.4.2, 1.8.1.4, 2.1.2.10), encoded by YAL044C [Komagataella_pastoris@Seq_2805] and YFL018C [Komagataella_pastoris@Seq_3426] and YMR189W [Komagataella_pastoris@Seq_38].
- dihydrolipoylprotein + NAD -> H+ + lipoylprotein + NADH in the mitochondrion. glycine-cleavage complex (lipoylprotein) (EC 1.4.4.2, 1.8.1.4, 2.1.2.10), encoded by YAL044C [Komagataella_pastoris@Seq_2805] and YFL018C [Komagataella_pastoris@Seq_3426] and YMR189W [Komagataella_pastoris@Seq_38].
- ADP + phosphate + succinyl-CoA -> ATP + CoA + succinate in the mitochondrion. succinate-CoA ligase (ADP-forming) (EC 6.2.1.5), encoded by YGR244C [Komagataella_pastoris@Seq_858] and YOR142W [Komagataella_pastoris@Seq_2424]. PMID 9874242.
- succinate + ubiquinone-6 <-> fumarate + ubiquinol-6 in the mitochondrion. succinate dehydrogenase (ubiquinone-6) (EC 1.3.5.1), encoded by YDR178W [Komagataella_pastoris@Seq_4028] and YKL148C [Komagataella_pastoris@Seq_1638] and YKL141W [Komagataella_pastoris@Seq_2284] and YLL041C [Komagataella_pastoris@Seq_366]. PMID 9929002.
- fumarate + H2O <-> (S)-malate in the mitochondrion. fumarase (EC 4.2.1.2), encoded by YPL262W [Komagataella_pastoris@Seq_1815]. PMID 9627400.
- (S)-malate + NAD <-> H+ + NADH + oxaloacetate in the mitochondrion. malate dehydrogenase (EC 1.1.1.37), encoded by YKL085W [Komagataella_pastoris@Seq_2485]. PMID 9175438.
- (S)-malate + NAD -> CO2 + NADH + pyruvate in the mitochondrion. malic enzyme (NAD) (EC 1.1.1.38), encoded by YKL029C [Komagataella_pastoris@Seq_1253]. PMID 9603875, 15491864, 22851014.
- CoA + NAD + pyruvate -> acetyl-CoA + CO2 + NADH in the mitochondrion. pyruvate dehydrogenase (EC 1.2.4.1, 1.8.1.4, 2.3.1.12), encoded by YBR221C [Komagataella_pastoris@Seq_3053] and YER178W [Komagataella_pastoris@Seq_3626] and YFL018C [Komagataella_pastoris@Seq_3426] and YGR193C [Komagataella_pastoris@Seq_3767] and YNL071W [Komagataella_pastoris@Seq_4502]. PMID 8433986.
- (S)-malate + NADP(+) -> CO2 + NADPH + pyruvate in the mitochondrion. malic enzyme (NADP) (EC 1.1.1.38), encoded by YKL029C [Komagataella_pastoris@Seq_1253]. PMID 9603875, 15491864, 22851014.
- isocitrate + NADP(+) -> 2-oxoglutarate + CO2 + NADPH in the mitochondrion. isocitrate dehydrogenase (EC 1.1.1.42), encoded by YDL066W [Komagataella_pastoris@Seq_2674] or YDL066W [Komagataella_pastoris@Seq_3882]. PMID 1989987, 8099357.
- acetate + ATP + CoA -> acetyl-CoA + AMP + diphosphate in the nucleus. acetyl-CoA synthetase nuclear (EC 6.2.1.1), encoded by YAL054C [Komagataella_pastoris@Seq_1803] or YAL054C [Komagataella_pastoris@Seq_3568]. PMID 16857587.
- 2-methylbutanal + H+ + NADH -> 2-methylbutanol + NAD in the cytoplasm. aldehyde dehydrogenase (2-methylbutanol, NAD) (EC 1.1.1.-, 1.1.1.1, 1.1.1.284), encoded by YMR083W [Komagataella_pastoris@Seq_1325] or YDL168W [Komagataella_pastoris@Seq_2258]. PMID 12702265.
- H+ + NADH + phenylacetaldehyde -> 2-phenylethanol + NAD in the cytoplasm. aldehyde dehydrogenase (2-phenylethanol, NAD) (EC 1.1.1.-, 1.1.1.1, 1.1.1.284), encoded by YMR083W [Komagataella_pastoris@Seq_1325] or YDL168W [Komagataella_pastoris@Seq_2258]. PMID 12702265.
- 3-methylbutanal + H+ + NADH -> isoamylol + NAD in the cytoplasm. aldehyde dehydrogenase (isoamyl alcohol, NAD) (EC 1.1.1.-, 1.1.1.1, 1.1.1.284), encoded by YMR083W [Komagataella_pastoris@Seq_1325] or YDL168W [Komagataella_pastoris@Seq_2258]. PMID 12702265.
- H+ + isobutyraldehyde + NADH -> isobutanol + NAD in the cytoplasm. aldehyde dehydrogenase (isobutyl alcohol, NAD) (EC 1.1.1.-, 1.1.1.1, 1.1.1.284), encoded by YMR083W [Komagataella_pastoris@Seq_1325] or YDL168W [Komagataella_pastoris@Seq_2258]. PMID 12702265.
- H+ + indol-3-ylacetaldehyde + NADH -> NAD + tryptophol in the cytoplasm. aldehyde dehydrogenase (tryptophol, NAD) (EC 1.1.1.-, 1.1.1.1, 1.1.1.284), encoded by YMR083W [Komagataella_pastoris@Seq_1325] or YDL168W [Komagataella_pastoris@Seq_2258]. PMID 12702265.
- citrate <-> cis-aconitate + H2O in the cytoplasm. citrate to cis-aconitate(3-), cytoplasmic (EC 4.2.1.3), encoded by YJL200C [Komagataella_pastoris@Seq_3008] or YJL200C [Komagataella_pastoris@Seq_3696]. PMID 15975908.
- cis-aconitate + H2O <-> isocitrate in the cytoplasm. cis-aconitate(3-) to isocitrate (EC 4.2.1.3), encoded by YJL200C [Komagataella_pastoris@Seq_3008] or YJL200C [Komagataella_pastoris@Seq_3696]. PMID 15975908.
- isocitrate + NADP(+) -> 2-oxoglutarate + CO2 + NADPH in the cytoplasm. isocitrate dehydrogenase (NADP) (EC 1.1.1.42), encoded by YDL066W [Komagataella_pastoris@Seq_2674] or YDL066W [Komagataella_pastoris@Seq_3882]. PMID 9175438.
- 2-oxoglutarate + L-aspartate <-> L-glutamate + oxaloacetate in the cytoplasm. aspartate transaminase (EC 2.6.1.1), encoded by YLR027C [Komagataella_pastoris@Seq_2398] or YKL106W [Komagataella_pastoris@Seq_120]. PMID 1859361.
- 3-phospho-hydroxypyruvate + L-glutamate -> 2-oxoglutarate + 3-phospho-serine in the cytoplasm. phosphoserine transaminase (EC 2.6.1.52), encoded by YOR184W [Komagataella_pastoris@Seq_4415]. PMID 8017107.
- 2-oxoglutarate + erythro-4-hydroxy-L-glutamic acid -> 4-hydroxy-2-oxoglutarate + L-glutamate in the cytoplasm. L-erythro-4-hydroxyglutamate:2-oxoglutarate aminotransferase (EC 2.6.1.1), encoded by YLR027C [Komagataella_pastoris@Seq_2398].
- 3-phospho-serine + H2O -> L-serine + phosphate in the cytoplasm. phosphoserine phosphatase (L-serine) (EC 3.1.3.3), encoded by YGR208W [Komagataella_pastoris@Seq_2642]. PMID 1326413.
- L-serine + THF <-> 5,10-methylenetetrahydrofolate + H2O + L-glycine in the cytoplasm. glycine hydroxymethyltransferase (EC 2.1.2.1), encoded by YBR263W [Komagataella_pastoris@Seq_284] or YBR263W [Komagataella_pastoris@Seq_3848]. PMID 8852837.
- 5,10-methylenetetrahydrofolate + 2 H+ + NADPH -> 5-methyltetrahydrofolate + NADP(+) in the cytoplasm. 5,10-methylenetetrahydrofolate reductase (NADPH) (EC 1.5.1.20), encoded by YGL125W [Komagataella_pastoris@Seq_3699] or YPL023C [Komagataella_pastoris@Seq_3912]. PMID 21623372.
- D-glucose 6-phosphate + NADP(+) -> 6-O-phosphono-D-glucono-1,5-lactone + H+ + NADPH in the cytoplasm. glucose 6-phosphate dehydrogenase (EC 1.1.1.49), encoded by YNL241C [Komagataella_pastoris@Seq_4321]. PMID 2269430.
- 6-O-phosphono-D-glucono-1,5-lactone + H2O -> 6-phospho-D-gluconate + H+ in the cytoplasm. 6-phosphogluconolactonase (EC 3.1.1.31), encoded by YGR248W [Komagataella_pastoris@Seq_4792]. PMID 14454532.
- 6-phospho-D-gluconate + NADP(+) -> CO2 + D-ribulose 5-phosphate + NADPH in the cytoplasm. phosphogluconate dehydrogenase (EC 1.1.1.44), encoded by YGR256W [Komagataella_pastoris@Seq_3804]. PMID 24626.
- D-ribulose 5-phosphate <-> ribose-5-phosphate in the cytoplasm. ribose-5-phosphate isomerase (EC 5.3.1.6), encoded by YOR095C [Komagataella_pastoris@Seq_1520]. PMID 9763699.
- ATP + ribose-5-phosphate -> AMP + H+ + PRPP in the cytoplasm. phosphoribosylpyrophosphate synthetase (EC 2.7.6.1), encoded by (YKL181W [Komagataella_pastoris@Seq_3589] and YBL068W [Komagataella_pastoris@Seq_259]) or (YKL181W [Komagataella_pastoris@Seq_3589] and YHL011C [Komagataella_pastoris@Seq_3206]) or (YBL068W [Komagataella_pastoris@Seq_259] and YOL061W [Komagataella_pastoris@Seq_2624]). PMID 10212224.
- D-xylulose 5-phosphate + ribose-5-phosphate <-> glyceraldehyde 3-phosphate + sedoheptulose 7-phosphate in the cytoplasm. transketolase 1 (EC 2.2.1.1), encoded by YBR117C [Komagataella_pastoris@Seq_3044] or YBR117C [Komagataella_pastoris@Seq_4416] or YBR117C [Komagataella_pastoris@Seq_846]. PMID 8268320.
- D-fructose 1,6-bisphosphate <-> dihydroxyacetone phosphate + glyceraldehyde 3-phosphate in the cytoplasm. fructose-bisphosphate aldolase (EC 4.1.2.13), encoded by YKL060C [Komagataella_pastoris@Seq_305] or YKL060C [Komagataella_pastoris@Seq_3284]. PMID 8435847.
- D-fructose 1-phosphate <-> D-glyceraldehyde + dihydroxyacetone phosphate in the cytoplasm. D-fructose 1-phosphate D-glyceraldehyde-3-phosphate-lyase (EC 4.1.2.13), encoded by YKL060C [Komagataella_pastoris@Seq_305] or YKL060C [Komagataella_pastoris@Seq_3284].
- sedoheptulose 1,7-bisphosphate <-> D-erythrose 4-phosphate + dihydroxyacetone phosphate in the cytoplasm. sedoheptulose 1,7-bisphosphate D-glyceraldehyde-3-phosphate-lyase (EC 4.1.2.13), encoded by YKL060C [Komagataella_pastoris@Seq_305] or YKL060C [Komagataella_pastoris@Seq_3284].
- glyceraldehyde 3-phosphate + sedoheptulose 7-phosphate <-> D-erythrose 4-phosphate + D-fructose 6-phosphate in the cytoplasm. transaldolase (EC 2.2.1.2), encoded by YLR354C [Komagataella_pastoris@Seq_1485]. PMID 8300619.
- D-erythrose 4-phosphate + D-xylulose 5-phosphate <-> D-fructose 6-phosphate + glyceraldehyde 3-phosphate in the cytoplasm. transketolase 2 (EC 2.2.1.1), encoded by YBR117C [Komagataella_pastoris@Seq_3044] or YBR117C [Komagataella_pastoris@Seq_4416] or YBR117C [Komagataella_pastoris@Seq_846].
- D-glucose 6-phosphate <-> D-fructose 6-phosphate in the cytoplasm. glucose-6-phosphate isomerase (EC 5.3.1.9), encoded by YBR196C [Komagataella_pastoris@Seq_2027]. PMID 8435847.
- ATP + D-fructose 6-phosphate -> ADP + D-fructose 1,6-bisphosphate + H+ in the cytoplasm. phosphofructokinase (EC 2.7.1.11), encoded by YGR240C [Komagataella_pastoris@Seq_1130] or YGR240C [Komagataella_pastoris@Seq_3575]. PMID 3007939.
- D-fructose 1,6-bisphosphate + H2O -> D-fructose 6-phosphate + phosphate in the cytoplasm. fructose-bisphosphatase (EC 3.1.3.11), encoded by YLR377C [Komagataella_pastoris@Seq_16].
- glyceraldehyde 3-phosphate + NAD + phosphate <-> 1,3-bisphospho-D-glycerate + H+ + NADH in the cytoplasm. glyceraldehyde-3-phosphate dehydrogenase (EC 1.2.1.12), encoded by YJR009C [Komagataella_pastoris@Seq_1327]. PMID 3905788.
- 1,3-bisphospho-D-glycerate <-> 2,3-bisphospho-D-glyceric acid + H+ in the cytoplasm. diphosphoglyceromutase (EC 5.4.2.11), encoded by YKL152C [Komagataella_pastoris@Seq_2266]. PMID 6313356.
- 1,3-bisphospho-D-glycerate + ADP <-> 3-phosphonato-D-glycerate(3-) + ATP in the cytoplasm. phosphoglycerate kinase (EC 2.7.2.3), encoded by YCR012W [Komagataella_pastoris@Seq_1640]. PMID 6347186.
- 3-phosphonato-D-glycerate(3-) + NAD -> 3-phospho-hydroxypyruvate + H+ + NADH in the cytoplasm. phosphoglycerate dehydrogenase (EC 1.1.1.399, 1.1.1.95), encoded by YIL074C [Komagataella_pastoris@Seq_132]. PMID 12525494.
- 3-phosphonato-D-glycerate(3-) <-> 2-phospho-D-glyceric acid in the cytoplasm. phosphoglycerate mutase (EC 5.4.2.11), encoded by YOR283W [Komagataella_pastoris@Seq_1880] or YKL152C [Komagataella_pastoris@Seq_2266]. PMID 3033435.
- 2-phospho-D-glyceric acid <-> H2O + phosphoenolpyruvate in the cytoplasm. enolase (EC 4.2.1.11), encoded by YPL281C [Komagataella_pastoris@Seq_520]. PMID 7520111.
- ADP + H+ + phosphoenolpyruvate -> ATP + pyruvate in the cytoplasm. pyruvate kinase (EC 2.7.1.40), encoded by YOR347C [Komagataella_pastoris@Seq_2809]. PMID 6185493.
- ATP + bicarbonate + pyruvate -> ADP + H+ + oxaloacetate + phosphate in the cytoplasm. pyruvate carboxylase (EC 6.4.1.1), encoded by YBR218C [Komagataella_pastoris@Seq_4276].
- ATP + oxaloacetate -> ADP + CO2 + phosphoenolpyruvate in the cytoplasm. phosphoenolpyruvate carboxykinase (EC 4.1.1.49), encoded by YKR097W [Komagataella_pastoris@Seq_3622].
- dihydroxyacetone phosphate <-> glyceraldehyde 3-phosphate in the cytoplasm. triose-phosphate isomerase (EC 5.3.1.1), encoded by YDR050C [Komagataella_pastoris@Seq_965]. PMID 6759603.
- ATP + sedoheptulose 7-phosphate -> ADP + H+ + sedoheptulose 1,7-bisphosphate in the cytoplasm. phosphofructokinase (s7p) (EC 2.7.1.11), encoded by YGR240C [Komagataella_pastoris@Seq_1130] or YGR240C [Komagataella_pastoris@Seq_3575].
- sedoheptulose 1,7-bisphosphate -> phosphate + sedoheptulose 7-phosphate in the cytoplasm. sedoheptulose bisphosphatase (EC 3.1.3.37), encoded by YKR043C [Komagataella_pastoris@Seq_2830]. PMID 21663798, 22672422.
- D-ribulose 5-phosphate <-> D-xylulose 5-phosphate in the cytoplasm. ribulose 5-phosphate 3-epimerase (EC 5.1.3.1), encoded by YJL121C [Komagataella_pastoris@Seq_2126]. PMID 9032985.
- isocitrate -> glyoxylate + succinate in the cytoplasm. isocitrate lyase (EC 4.1.3.1, 4.1.3.30), encoded by YER065C [Komagataella_pastoris@Seq_2195].
- glyoxylate + L-alanine -> L-glycine + pyruvate in the cytoplasm. alanine glyoxylate aminotransferase (EC 2.6.1.44), encoded by YFL030W [Komagataella_pastoris@Seq_1860].
- acetyl-CoA + glyoxylate + H2O -> (S)-malate + CoA + H+ in the cytoplasm. malate synthase (EC 2.3.3.9), encoded by YNL117W [Komagataella_pastoris@Seq_1301].
- fumarate + H2O <-> (S)-malate in the cytoplasm. fumarase, cytoplasmic (EC 4.2.1.2), encoded by YPL262W [Komagataella_pastoris@Seq_1815]. PMID 11585823, 20231875.
- hydrogen sulfide + O-acetyl-L-serine -> acetate + H+ + L-cysteine in the cytoplasm. cysteine synthase (EC 2.5.1.47, 2.5.1.49), encoded by YLR303W [Komagataella_pastoris@Seq_2389]. PMID 21623372, 7765825.
- acetate + ATP + CoA -> acetyl-CoA + AMP + diphosphate in the cytoplasm. acetyl-CoA synthetase (EC 6.2.1.1), encoded by YAL054C [Komagataella_pastoris@Seq_1803] or YAL054C [Komagataella_pastoris@Seq_3568]. PMID 8910545.
- 2 acetyl-CoA <-> acetoacetyl-CoA + CoA in the cytoplasm. acetyl-CoA C-acetyltransferase (EC 2.3.1.9), encoded by YPL028W [Komagataella_pastoris@Seq_1569].
- ATP + glycerone -> ADP + dihydroxyacetone phosphate + H+ in the cytoplasm. dihydroxyacetone kinase (EC 2.7.1.28, 2.7.1.29), encoded by YFL053W [Komagataella_pastoris@Seq_3467].
- ATP + D-fructose -> ADP + D-fructose 6-phosphate + H+ in the cytoplasm. hexokinase (D-fructose:ATP) (EC 2.7.1.1), encoded by YGL253W [Komagataella_pastoris@Seq_3333].
- ATP + D-glucose -> ADP + D-glucose 6-phosphate + H+ in the cytoplasm. hexokinase (D-glucose:ATP) (EC 2.7.1.1, 2.7.1.2), encoded by YDR516C [Komagataella_pastoris@Seq_3457] or YGL253W [Komagataella_pastoris@Seq_3333]. PMID 6394965.
- ATP + D-mannose -> ADP + D-mannose 6-phosphate + H+ in the cytoplasm. hexokinase (D-mannose:ATP) (EC 2.7.1.1), encoded by YGL253W [Komagataella_pastoris@Seq_3333].
- isocitrate + NADP(+) -> 2-oxoglutarate + CO2 + NADPH in the peroxisome. isocitrate dehydrogenase (NADP+), peroxisomal (EC 1.1.1.42), encoded by YDL066W [Komagataella_pastoris@Seq_2674] or YDL066W [Komagataella_pastoris@Seq_3882]. PMID 9175438.
- 2-oxoglutarate + L-aspartate <-> L-glutamate + oxaloacetate in the peroxisome. aspartate transaminase (EC 2.6.1.1), encoded by YLR027C [Komagataella_pastoris@Seq_2398]. PMID 9288922.
- 3-(4-hydroxyphenyl)pyruvate + L-glutamate -> 2-oxoglutarate + L-tyrosine in the peroxisome. tyrosine transaminase (EC 2.6.1.1), encoded by YLR027C [Komagataella_pastoris@Seq_2398].
- 2-oxoglutarate + erythro-4-hydroxy-L-glutamic acid -> 4-hydroxy-2-oxoglutarate + L-glutamate in the peroxisome. L-erythro-4-hydroxyglutamate:2-oxoglutarate aminotransferase (EC 2.6.1.1), encoded by YLR027C [Komagataella_pastoris@Seq_2398].
- acetyl-CoA + H2O + oxaloacetate -> citrate + CoA + H+ in the peroxisome. citrate synthase, peroxisomal (EC 2.3.3.16), encoded by YNR001C [Komagataella_pastoris@Seq_1090]. PMID 10587442.
- ATP + CoA + itaconate <-> ADP + itaconyl-CoA + phosphate in the mitochondrion. itaconate-CoA ligase (ADP-forming) (EC 6.2.1.5), encoded by YGR244C [Komagataella_pastoris@Seq_858] and YOR142W [Komagataella_pastoris@Seq_2424]. PMID 9874242.
- L-threonine -> 2-oxobutanoate + ammonium in the mitochondrion. L-threonine deaminase (EC 4.3.1.19), encoded by YER086W [Komagataella_pastoris@Seq_1769]. PMID 3289762.
- acetyl-CoA + glyoxylate + H2O -> (S)-malate + CoA + H+ in the peroxisome. malate synthase (EC 2.3.3.9), encoded by YNL117W [Komagataella_pastoris@Seq_1301]. PMID 11846793.
- methanethiol + O-acetyl-L-homoserine -> acetate + H+ + L-methionine in the cytoplasm. O-acetylhomoserine (thiol)-lyase (EC 2.5.1.47, 2.5.1.49), encoded by YLR303W [Komagataella_pastoris@Seq_2389]. PMID 15042590.
- hydrogen sulfide + O-acetyl-L-homoserine -> acetate + H+ + L-homocysteine in the cytoplasm. O-acetylhomoserine (thiol)-lyase (EC 2.5.1.47, 2.5.1.49), encoded by YLR303W [Komagataella_pastoris@Seq_2389]. PMID 15042590.
- 5,10-methenyl-THF + H2O -> 5-formyltetrahydrofolic acid + H+ in the mitochondrion. tetrahydrofolate aminomethyltransferase (EC 1.4.4.2, 1.8.1.4, 2.1.2.10), encoded by YAL044C [Komagataella_pastoris@Seq_2805] and YFL018C [Komagataella_pastoris@Seq_3426] and YMR189W [Komagataella_pastoris@Seq_38].
- formaldehyde + glutathione + NAD -> H+ + NADH + S-formylglutathione in the cytoplasm. formaldehyde dehydrogenase (EC 1.1.1.-, 1.1.1.1, 1.1.1.284), encoded by YDL168W [Komagataella_pastoris@Seq_2258].
- H2O + S-formylglutathione <-> formate + glutathione + H+ in the cytoplasm. S-formylglutathione hydralase (EC 3.1.2.12), encoded by YJL068C [Komagataella_pastoris@Seq_990].
- formate + NAD -> CO2 + NADH in the cytoplasm. formate dehydrogenase (EC 1.2.1.2), encoded by YOR388C [Komagataella_pastoris@Seq_725].

Genes: YGL125W, YPL023C, YGR248W, YPL028W, YAL054C, YFL030W, YMR083W, YDL168W, YLR027C, YKL106W, YJL200C, YNR001C, YLR303W, YKL060C, YFL053W, YKL152C, YPL281C, YOR388C, YLR377C, YPL262W, YNL241C, YBR196C, YJR009C, YAL044C, YFL018C, YMR189W, YBR263W, YDR148C, YIL125W, YGL253W, YDR516C, YNL037C, YOR136W, YDL066W, YER065C, YGR244C, YOR142W, YLR089C, YER086W, YKL085W, YNL117W, YKL029C, YKR097W, YGR240C, YGR256W, YIL074C, YCR012W, YOR283W, YKL181W, YBL068W, YHL011C, YOL061W, YGR208W, YOR184W, YBR218C, YBR221C, YER178W, YGR193C, YNL071W, YOR347C, YOR095C, YJL121C, YJL068C, YDR178W, YKL148C, YKL141W, YLL041C, YLR354C, YBR117C, YDR050C, YKR043C